Pathway: Degradation of aromatic compounds - Escherichia coli O157:H7 Sakai (EHEC)
KEGG pathway ecs01220
Organism: Escherichia coli O157:H7 Sakai (EHEC) (Prokaryotes > Bacteria > Enterobacteria > Escherichia)
The steps and any description are KEGG's general ones. This genome's genes are matched to them by orthology.
Class: Pathway map

Microorganisms are known to be capable of degrading diverse chemical substances including man-made chemicals in the environment that are mostly aromatic compounds. This diagram illustrates combination patterns of reaction modules for biodegradation of aromatic compounds, consisting of three main types of ring dihydroxylation modules, followed by meta- or ortho-cleavage modules, together with an optional preprocessing module for converting methyl group to carboxyl group on the aromatic ring.

Trans-cinnamate degradation, trans-cinnamate => acetyl-CoA (module M00545, complete in this genome):
1) trans-Cinnamate => cis-3-(3-Carboxyethenyl)-3,5-cyclohexadiene-1,2-diol. trans-Cinnamate + Oxygen + NADH + H+ <=> cis-3-(3-Carboxyethenyl)-3,5-cyclohexadiene-1,2-diol + NAD+ (R06783, EC 1.14.12.19). Catalysed by 3-phenylpropionate/trans-cinnamate dioxygenase ferredoxin reductase component: hcaD (ECs_3408); 3-phenylpropionate/trans-cinnamate dioxygenase subunit alpha: hcaE (ECs_3404); 3-phenylpropionate/trans-cinnamate dioxygenase subunit beta: hcaF (ECs_3405); 3-phenylpropionate/trans-cinnamate dioxygenase ferredoxin component: hcaC (ECs_3406).
2) cis-3-(3-Carboxyethenyl)-3,5-cyclohexadiene-1,2-diol => trans-2,3-Dihydroxycinnamate. cis-3-(3-Carboxyethenyl)-3,5-cyclohexadiene-1,2-diol + NAD+ <=> trans-2,3-Dihydroxycinnamate + NADH + H+ (R06785, EC 1.3.1.87). Catalysed by 2,3-dihydroxy-2,3-dihydrophenylpropionate dehydrogenase: hcaB (ECs_3407).
3) From the substrate of step 1: trans-Cinnamate => trans-3-Hydroxycinnamate. Reaction R06781. No gene is listed for this step.
4) trans-3-Hydroxycinnamate => trans-2,3-Dihydroxycinnamate. trans-3-Hydroxycinnamate + Oxygen + NADH + H+ <=> trans-2,3-Dihydroxycinnamate + H2O + NAD+ (R06787, EC 1.14.13.127). Catalysed by 3-(3-hydroxy-phenyl)propionate hydroxylase: mhpA (ECs_0402).
5) trans-2,3-Dihydroxycinnamate => 2-Hydroxy-6-ketononatrienedioate. trans-2,3-Dihydroxycinnamate + Oxygen <=> 2-Hydroxy-6-ketononatrienedioate (R06788, EC 1.13.11.16). Catalysed by 2,3-dihydroxyphenylpropionate 1,2-dioxygenase: mhpB (ECs_0403).
6) 2-Hydroxy-6-ketononatrienedioate => 2-Hydroxy-2,4-pentadienoate. 2-Hydroxy-6-ketononatrienedioate + H2O <=> 2-Hydroxy-2,4-pentadienoate + Fumarate (R06789, EC 3.7.1.14). Catalysed by 2-hydroxy-6-oxonona-2,4-dienedioate hydrolase: ECs0404, mhpC (ECs_0404).
7) 2-Hydroxy-2,4-pentadienoate => 4-Hydroxy-2-oxopentanoate. 2-Hydroxy-2,4-pentadienoate + H2O <=> 4-Hydroxy-2-oxopentanoate (R02601, EC 4.2.1.80). Catalysed by 2-keto-4-pentenoate hydratase: mhpD (ECs_0405).
8) 4-Hydroxy-2-oxopentanoate => Acetaldehyde. Acetaldehyde + Pyruvate <=> 4-Hydroxy-2-oxopentanoate (R00750, EC 4.1.3.39). Catalysed by 4-hydroxy 2-oxovalerate aldolase: mhpE (ECs_0407).
9) Acetaldehyde => Acetyl-CoA. Acetaldehyde + CoA + NAD+ <=> Acetyl-CoA + NADH + H+ (R00228, EC 1.2.1.10). Catalysed by acetaldehyde dehydrogenase / alcohol dehydrogenase: adhE (ECs_1741); acetaldehyde dehydrogenase: mhpF (ECs_0406).

Further reactions:
* 2-Hydroxymuconate <=> gamma-Oxalocrotonate (R03966, EC 5.3.2.6). Catalysed by 4-oxalocrotonate tautomerase: pptA (ECs_2064).
* 2-Hydroxy-5-methyl-cis,cis-muconate <=> 2-Oxo-5-methyl-cis-muconate (R05389, EC 5.3.2.6). Catalysed by 4-oxalocrotonate tautomerase: pptA.
* Succinate + 2-Hydroxy-2,4-pentadienoate => 2-Hydroxy-6-oxonona-2,4-diene-1,9-dioate. 2-Hydroxy-2,4-pentadienoate + Succinate <=> 2-Hydroxy-6-oxonona-2,4-diene-1,9-dioate + H2O (R02603, EC 3.7.1.14). Catalysed by 2-hydroxy-6-oxonona-2,4-dienedioate hydrolase: ECs0404, mhpC.
* Phenol => 4-Hydroxybenzoate. 4-Hydroxybenzoate <=> Phenol + CO2 (R01238, EC 4.1.1.61). Catalysed by vanillate/4-hydroxybenzoate decarboxylase subunit C: kpdC (ECs_3592); flavin prenyltransferase: ubiX (ECs_3195), kpdB (ECs_3593); vanillate/4-hydroxybenzoate decarboxylase subunit D: kpdD (ECs_3591).
* 3-(3-Hydroxyphenyl)propanoic acid => 3-(2,3-Dihydroxyphenyl)propanoate. 3-(3-Hydroxyphenyl)propanoic acid + Oxygen + NADH + H+ <=> 3-(2,3-Dihydroxyphenyl)propanoate + H2O + NAD+ (R06786, EC 1.14.13.127). Catalysed by 3-(3-hydroxy-phenyl)propionate hydroxylase: mhpA.
* 3-(2,3-Dihydroxyphenyl)propanoate => 2-Hydroxy-6-oxonona-2,4-diene-1,9-dioate. 3-(2,3-Dihydroxyphenyl)propanoate + Oxygen <=> 2-Hydroxy-6-oxonona-2,4-diene-1,9-dioate (R04376, EC 1.13.11.16). Catalysed by 2,3-dihydroxyphenylpropionate 1,2-dioxygenase: mhpB.
* Phenylpropanoate => cis-3-(Carboxy-ethyl)-3,5-cyclo-hexadiene-1,2-diol. Phenylpropanoate + Oxygen + NADH + H+ <=> cis-3-(Carboxy-ethyl)-3,5-cyclo-hexadiene-1,2-diol + NAD+ (R06782, EC 1.14.12.19). Catalysed by 3-phenylpropionate/trans-cinnamate dioxygenase ferredoxin reductase component: hcaD; 3-phenylpropionate/trans-cinnamate dioxygenase subunit alpha: hcaE; 3-phenylpropionate/trans-cinnamate dioxygenase subunit beta: hcaF; 3-phenylpropionate/trans-cinnamate dioxygenase ferredoxin component: hcaC.
* cis-3-(Carboxy-ethyl)-3,5-cyclo-hexadiene-1,2-diol => 3-(2,3-Dihydroxyphenyl)propanoate. cis-3-(Carboxy-ethyl)-3,5-cyclo-hexadiene-1,2-diol + NAD+ <=> 3-(2,3-Dihydroxyphenyl)propanoate + NADH + H+ (R06784, EC 1.3.1.87). Catalysed by 2,3-dihydroxy-2,3-dihydrophenylpropionate dehydrogenase: hcaB.
* 1-Hydroxymethylnaphthalene => 1-Naphthaldehyde. 1-Hydroxymethylnaphthalene + NAD+ <=> 1-Naphthaldehyde + NADH + H+ (R06917, EC 1.1.1.1). Catalysed by S-(hydroxymethyl)glutathione dehydrogenase / alcohol dehydrogenase: frmA (ECs_0411); acetaldehyde dehydrogenase / alcohol dehydrogenase: adhE; alcohol dehydrogenase, propanol-preferring: adhP (ECs_2082); alcohol dehydrogenase: yiaY (ECs_4466).
* (2-Naphthyl)methanol => 2-Naphthaldehyde. (2-Naphthyl)methanol + NAD+ <=> 2-Naphthaldehyde + NADH + H+ (R06927, EC 1.1.1.1). Catalysed by S-(hydroxymethyl)glutathione dehydrogenase / alcohol dehydrogenase: frmA; acetaldehyde dehydrogenase / alcohol dehydrogenase: adhE; alcohol dehydrogenase, propanol-preferring: adhP; alcohol dehydrogenase: yiaY.

Modules complete in this genome:
* Trans-cinnamate degradation, trans-cinnamate => acetyl-CoA (M00545)
